One subsystem of 33036.3 (emmamglass/ProbioticsAndWomensHealth), a genome-scale metabolic model of Anaerococcus tetradius: 43 reactions.
The model file names no subsystems; reactions are grouped by the subsystem or pathway that their identifiers have in BiGG, VMH, KEGG or MetaCyc, so a group may be only a fragment of its pathway.

1. Monosaccharide-Transporting Atpase, EC 3.6.3.17
   Thyminose [extracellular] + H2O [extracellular] + ATP [cytosol] => ADP [cytosol] + Phosphate [cytosol] + H+ [cytosol] + Thyminose [cytosol]

2. Trans-Rxnavi-26433.Ce.Brachyexp.2-Deoxyribose_2-Deoxyribose
   Thyminose [extracellular] <=> Thyminose [cytosol]

3. tryptophan uptake
   L-Tryptophan [extracellular] <=> L-Tryptophan [cytosol]

4. Abc-Type Manganese Permease Complex, EC 3.6.3.35, 3.A.1.15.-, 7.2.2.c
   Mn2+ [extracellular] + H2O [extracellular] + ATP [cytosol] <=> Mn2+ [cytosol] + ADP [cytosol] + Phosphate [cytosol] + H+ [cytosol]

5. deoxyadenosine transport via diffusion (extracellular to periplasm)
   Deoxyadenosine [extracellular] <=> Deoxyadenosine [cytosol]

6. hco3 transport
   H+ [extracellular] + H2CO3 [extracellular] <=> H+ [cytosol] + H2CO3 [cytosol]

7. bicarbonate transport (Na/HCO3 cotransport)
   Na+ [extracellular] + H2CO3 [extracellular] <=> H2CO3 [cytosol] + Na+ [cytosol]

8. Nicotinamide Transport
   Nicotinamide [extracellular] <=> Nicotinamide [cytosol]

9. Vitamin B6 Transport (Plasma Membrane)
   Pyridoxol [extracellular] <=> Pyridoxol [cytosol]

10. Trithionate Reductase
   Trithionate [extracellular] + Menaquinol 8 [extracellular] <=> Menaquinone 8 [cytosol] + Sulfite [cytosol] + H2S2O3 [cytosol]

11. deoxycytidine transport via diffusion (extracellular to periplasm)
   Deoxycytidine [extracellular] <=> Deoxycytidine [cytosol]

12. MAN6P transport in/out via proton symport
   D-mannose-6-phosphate [extracellular] + H+ [extracellular] <=> H+ [cytosol] + D-mannose-6-phosphate [cytosol]

13. Mannose-6-phosphate transport via phosphate antiport (periplasm)
   2 Phosphate [extracellular] + D-mannose-6-phosphate [extracellular] <=> 2 Phosphate [cytosol] + D-mannose-6-phosphate [cytosol]

14. Folate Transport (Plasma Membrane)
   Folate [extracellular] <=> Folate [cytosol]

15. Nitrite reductase (Menaquinol-8)
   Nitrite [extracellular] + H+ [extracellular] + 3 Menaquinol 8 [extracellular] => 2 H2O [cytosol] + NH3 [cytosol] + 3 Menaquinone 8 [cytosol]

16. Cotransport of L-histidine and H+
   2 L-Histidine [extracellular] + 2 H+ [extracellular] <=> 2 H+ [cytosol] + 2 L-Histidine [cytosol]

17. Cotransport of L-phenylalanine and H+
   2 L-Phenylalanine [extracellular] + 2 H+ [extracellular] <=> 2 L-Phenylalanine [cytosol] + 2 H+ [cytosol]

18. magnesium transport in/out via permease (no H+), EC 1.A.35.-.-
   Mg [extracellular] <=> Mg [cytosol]

19. Riboflavin permease
   Riboflavin [extracellular] <=> Riboflavin [cytosol]

20. Chloride/Proton Antiport
   2 Cl- [extracellular] + H+ [extracellular] <=> H+ [cytosol] + 2 Cl- [cytosol]

21. Thiamine transport via diffusion (extracellular to periplasm)
   Thiamin [extracellular] <=> Thiamin [cytosol]

22. Pantothenate transport via diffusion (extracellular to periplasm)
   PAN [extracellular] <=> PAN [cytosol]

23. Light_rxn_1
   2 NADPH [cytosol] + O2 [cytosol] + 14 H+ [cytosol] => 2 H2O [extracellular] + 2 NADP [cytosol] + 12 H+ [extracellular]

24. Cotransport of L-leucine and H+
   2 H+ [extracellular] + 2 L-Leucine [extracellular] <=> 2 H+ [cytosol] + 2 L-Leucine [cytosol]

25. Cotransport of L-methionine and H+
   2 L-Methionine [extracellular] + 2 H+ [extracellular] <=> 2 L-Methionine [cytosol] + 2 H+ [cytosol]

26. cobalt (Co+2) transport via diffusion (extracellular to periplasm)
   Co2+ [extracellular] <=> Co2+ [cytosol]

27. L-proline transport via diffusion (extracellular to periplasm)
   L-Proline [extracellular] <=> L-Proline [cytosol]

28. L-tyrosine transport via diffusion (extracellular to periplasm)
   L-Tyrosine [extracellular] <=> L-Tyrosine [cytosol]

29. adenosine transport via diffusion (extracellular to periplasm)
   Adenosine [extracellular] <=> Adenosine [cytosol]

30. calcium efflux  via ABC system, EC 3.6.3.-, 3.6.3.8, 7.2.2.h
   H2O [extracellular] + ATP [cytosol] + Ca2+ [extracellular] <=> ADP [cytosol] + Phosphate [cytosol] + Ca2+ [cytosol] + H+ [cytosol]

31. Nonpolar-Amino-Acid-Transporting Atpase, EC 3.6.3.22
   L-Valine [extracellular] + H2O [extracellular] + ATP [cytosol] => ADP [cytosol] + Phosphate [cytosol] + H+ [cytosol] + L-Valine [cytosol]

32. TRANS-RXN0-240.cp
   BIOT [extracellular] <=> BIOT [cytosol]

33. Cotransport of L-cysteine and H+
   2 H+ [extracellular] + 2 L-Cysteine [extracellular] <=> 2 H+ [cytosol] + 2 L-Cysteine [cytosol]

34. aspartate-glutamate peroxisomal shuttle
   L-Glutamate [extracellular] + L-Aspartate [extracellular] <=> L-Glutamate [cytosol] + L-Aspartate [cytosol]

35. L-isoleucine transport via diffusion (extracellular to periplasm)
   L-Isoleucine [extracellular] <=> L-Isoleucine [cytosol]

36. Trans-Rxnbwi-115362.Ce.Maizeexp.Asn_Asn
   L-Asparagine [extracellular] <=> L-Asparagine [cytosol]

37. sodium independent glutamine/arginine exchange
   L-Arginine [extracellular] + L-Glutamine [extracellular] <=> L-Arginine [cytosol] + L-Glutamine [cytosol]

38. Atp Phosphohydrolase (Polar-Amino-Acid-Importing), EC 3.6.3.21
   L-Lysine [extracellular] + H2O [extracellular] + ATP [cytosol] => ADP [cytosol] + Phosphate [cytosol] + L-Lysine [cytosol] + H+ [cytosol]

39. Cotransport of L-alanine and H+
   2 L-Alanine [extracellular] + 2 H+ [extracellular] <=> 2 L-Alanine [cytosol] + 2 H+ [cytosol]

40. glucose transport via diffusion (extracellular to periplasm)
   D-Glucose [extracellular] <=> D-Glucose [cytosol]

41. Cotransport of L-glycine and H+
   2 Glycine [extracellular] + 2 H+ [extracellular] <=> 2 Glycine [cytosol] + 2 H+ [cytosol]

42. Trans-Rxnbwi-115637.Ce.Maizeexp.Thr_Thr
   H+ [extracellular] + L-Threonine [extracellular] <=> H+ [cytosol] + L-Threonine [cytosol]

43. Cotransport of L-serine and H+
   2 L-Serine [extracellular] + 2 H+ [extracellular] <=> 2 L-Serine [cytosol] + 2 H+ [cytosol]

Subsystem: Transport